Reactions with no subsystem in Anaerostipes sp. 494a (part 2 of 2)
Subsystem of 1261636.0 (lanl/friendlyNets), a genome-scale metabolic model of Anaerostipes sp. 494a. It holds 244 reactions and 195 genes.

reaction | equation | compartment | EC | gene rule | PMID
CDP-diacylglycerol synthetase (n-C14:1) | CTP + 1,2-ditetradec-7-enoyl-sn-glycerol 3-phosphate → CDP-1,2-ditetradec-7-enoylglycerol + PPi + H+ | cytosol | 2.7.7.41 | WP_075758560.1 | -
anteisoheptadecanoyl-Diacylglycerol kinase | 1,2-Dianteisoheptadecanoyl-sn-glycerol + ATP ⇌ 1,2-dianteisoheptadecanoyl-sn-glycerol 3-phosphate + ADP | cytosol | 2.7.1.107 | WP_075758707.1 | -
anteisoheptadecanoyl-phosphatidate cytidylyltransferase | CTP + 1,2-dianteisoheptadecanoyl-sn-glycerol 3-phosphate → PPi + H+ + CDP-1,2-dianteisoheptadecanoylglycerol | cytosol | 2.7.7.41 | WP_075758560.1 | -
O3-acetyl-L-serine:thiosulfate 2-amino-2-carboxyethyltransferase (reducing, L-cysteine-forming) | H2S2O3 + O-Acetyl-L-serine + trdrd → Acetate + Sulfite + H+ + L-Cysteine + trdox | cytosol | 2.5.1.47, 2.5.1.49 | WP_075760590.1 or WP_075758541.1 | -
biotin-carboxyl-carrier-protein:carbon-dioxide ligase (ADP-forming) | H2CO3 + Holo-[carboxylase] + ATP → Carboxybiotin-carboxyl-carrier protein + ADP + Phosphate + H+ | cytosol | 6.3.4.14 | WP_075760099.1 and WP_075759490.1 and WP_075760101.1 | -
7-methyl-3-hydroxy-octanoyl-ACP hydro-lyase | 7-methyl-3-hydroxy-octanoyl-ACP ⇌ 7-methyl-trans-oct-2-enoyl-ACP + H2O | cytosol | 4.2.1.0 | WP_075760100.1 | -
NAD kinase (dTTP) | TTP + NAD → dTDP + NADP + H+ | cytosol | 2.7.1.23 | WP_075758780.1 | -
methionyl aminopeptidase | gly-pro-L + H2O → Glycine + L-Proline | cytosol | - | WP_075760132.1 or WP_075760498.1 | -
proline oxidase | L-Proline + Ubiquinone-8 → H+ + 1-Pyrroline-5-carboxylate + Ubiquinol-8 | cytosol | 1.5.1.2 | - | -
N-Acetyl-D-glucosamine(anhydrous)N-Acetylmuramyl-tetrapeptide beta -1,4-N-acetylglucosaminidase | N-Acetyl-D-glucosamine(anhydrous)N-Acetylmuramyl-tetrapeptide + H2O ⇌ N-Acetyl-D-glucosamine + 1,6-anhydrous-N-Acetylmuramyl-tetrapeptide | cytosol | - | WP_075759419.1 | -
anhydrous-N-Acetylmuramyl-tetrapeptide amidase | H2O + 1,6-anhydrous-N-Acetylmuramyl-tetrapeptide ⇌ L-alanine-D-glutamate-meso-2,6-diaminoheptanedioate-D-alanine + 1,6-anhydrous-N-Acetylmuramate | cytosol | - | WP_075759311.1 or WP_075758483.1 or WP_075758887.1 or WP_083638257.1 or WP_075760388.1 or WP_075760583.1 or WP_083638285.1 | -
N-Acetyl-D-glucosamine(anhydrous)N-Acetylmuramyl-tetrapeptide amidase | H2O + N-Acetyl-D-glucosamine(anhydrous)N-Acetylmuramyl-tetrapeptide ⇌ L-alanine-D-glutamate-meso-2,6-diaminoheptanedioate-D-alanine + N-Acetyl-D-glucosamine(anhydrous)N-Acetylmuramic acid | cytosol | - | WP_075759311.1 or WP_075758483.1 or WP_075758887.1 or WP_083638257.1 or WP_075760388.1 or WP_075760583.1 or WP_083638285.1 | -
N-Acetyl-D-glucosamine(anhydrous)N-Acetylmuramyl-tripeptide amidase | N-Acetyl-D-glucosamine(anhydrous)N-Acetylmuramyl-tripeptide + H2O ⇌ L-alanine-D-glutamate-meso-2,6-diaminoheptanedioate + N-Acetyl-D-glucosamine(anhydrous)N-Acetylmuramic acid | cytosol | - | WP_075759311.1 or WP_075758483.1 or WP_075758887.1 or WP_083638257.1 or WP_075760388.1 or WP_075760583.1 or WP_083638285.1 | -
anhydrous-N-Acetylmuramyl-tripeptide amidase | 1,6-anhydrous-N-Acetylmuramyl-tripeptide + H2O ⇌ 1,6-anhydrous-N-Acetylmuramate + L-alanine-D-glutamate-meso-2,6-diaminoheptanedioate | cytosol | - | WP_075759311.1 or WP_075758483.1 or WP_075758887.1 or WP_083638257.1 or WP_075760388.1 or WP_075760583.1 or WP_083638285.1 | -
lactate oxidation | L-Lactate + Ubiquinone-8 → Pyruvate + Ubiquinol-8 | cytosol | 1.1.2.3 | WP_075758923.1 or WP_075758911.1 or WP_075760152.1 | -
UTP:pyruvate 2-O-phosphotransferase | UTP + Pyruvate → UDP + Phosphoenolpyruvate + H+ | cytosol | 2.7.1.40 | WP_075759829.1 or WP_075759057.1 | -
pyruvate ferredoxin oxidoreductase | Reducedferredoxin + CO2 + Acetyl-CoA + H+ ⇌ Oxidizedferredoxin + CoA + Pyruvate | cytosol | 1.2.7.1 | WP_075759579.1 or WP_075759868.1 or WP_075760550.1 or WP_075759578.1 | -
CTP:pyruvate 2-O-phosphotransferase | Pyruvate + CTP → Phosphoenolpyruvate + H+ + CDP | cytosol | 2.7.1.40 | WP_075759829.1 or WP_075759057.1 | -
2-Acetolactate pyruvate-lyase (carboxylating) | Pyruvate + 2-Hydroxyethyl-ThPP → TPP + ALCTT | cytosol | 2.2.1.6 | - | -
(S)-2-Aceto-2-hydroxybutanoate pyruvate-lyase (carboxylating) | 2-Oxobutyrate + 2-Hydroxyethyl-ThPP ⇌ TPP + 2-Aceto-2-hydroxybutanoate | cytosol | 2.2.1.6 | (WP_075758931.1 or WP_075758636.1) and (WP_075758932.1 or WP_075758882.1) | -
isopentadecanoyl-Diacylglycerol kinase | 1,2-Diisopentadecanoyl-sn-glycerol + ATP ⇌ 1,2-diisopentadecanoyl-sn-glycerol 3-phosphate + ADP | cytosol | 2.7.1.107 | WP_075758707.1 | -
isopentadecanoyl-phosphatidate cytidylyltransferase | CTP + 1,2-diisopentadecanoyl-sn-glycerol 3-phosphate → PPi + H+ + CDP-1,2-diisopentadecanoylglycerol | cytosol | 2.7.7.41 | WP_075758560.1 | -
diacylglycerol kinase (n-C18:1) | 1,2-Diacyl-sn-glycerol dioctadec-11-enoyl + ATP ⇌ 1,2-dioctadec-11-enoyl-sn-glycerol 3-phosphate + ADP | cytosol | 2.7.1.107 | WP_075758707.1 | -
CDP-diacylglycerol synthetase (n-C18:1) | CTP + 1,2-dioctadec-11-enoyl-sn-glycerol 3-phosphate → PPi + H+ + CDP-1,2-dioctadec-11-enoylglycerol | cytosol | 2.7.7.41 | WP_075758560.1 | -
diacylglycerol kinase (n-C16:0) | 1,2-Diacyl-sn-glycerol dihexadecanoyl + ATP → 1,2-dihexadecanoyl-sn-glycerol 3-phosphate + ADP | cytosol | 2.7.1.107 | WP_075758707.1 | -
CDP-diacylglycerol synthetase (n-C16:0) | CTP + 1,2-dihexadecanoyl-sn-glycerol 3-phosphate → PPi + H+ + CDP-1,2-dihexadecanoylglycerol | cytosol | 2.7.7.41 | WP_075758560.1 | -
isoheptadecanoyl-lipoteichoic acid synthesis (n=24), linked, unsubstituted | Diglucosyl-1,2 diisoheptadecanoylglycerol + 24 CDPglycerol ⇌ Isoheptadecanoyllipoteichoic acid (n=24), linked, unsubstituted + 24 CMP + 24 H+ | cytosol | 2.7.8.12 | WP_075759437.1 or WP_075759438.1 or WP_075759435.1 | -
Undecaprenyl-diphospho-N-acetylmuramoyl-(N-acetylglucosamine)- | Undecaprenyl-diphospho-N-acetylmuramoyl-(N-acetylglucosamine)-L-alanyl-D-glutamyl-L-lysyl-D-alanyl-D-alanine + ATP + NH3 → Undecaprenyl-diphospho-N-acetylmuramoyl-(N-acetylglucosamine)-L-alanyl-D-glutaminyl-L-lysyl-D-alanyl-D-alanine + ADP + Phosphate + H+ | cytosol | 6.3.1.2 | WP_075760252.1 | -
guanylate kinase (GMP:dATP) | H+ + dATP + GMP ⇌ GDP + dADP | cytosol | - | WP_075758404.1 | -
6-methyl-3-hydroxy-octanoyl-ACP hydro-lyase | 6-methyl-3-hydroxy-octanoyl-ACP ⇌ 6-methyl-trans-oct-2-enoyl-ACP + H2O | cytosol | 4.2.1.0 | WP_075760100.1 | -
RNA transcription | → RNA transcription | cytosol | - | (WP_075759914.1 or WP_075759913.1) and WP_075759721.1 and WP_075759037.1 and (WP_075758407.1 or WP_075758410.1) and WP_075760138.1 and (WP_075759914.1 or WP_075759913.1) and WP_075758566.1 | -
murein D,D-carboxypeptidase (murein5p4p) (periplasm) | two linked disacharide pentapeptide and tetrapeptide murein units (uncrosslinked, middle of chain) + H2O ⇌ D-Alanine + two linked disacharide tetrapeptide murein units (uncrosslinked, middle of chain) | cytosol | 3.4.16.4 | WP_075758919.1 or WP_075760313.1 or WP_075758941.1 or WP_242946305.1 or WP_075759299.1 | -
UDP-N-acetylmuramoyl-L-alanyl-D-gamma-glutamyl-meso-2,6-diaminopimelate-D-alanine L,D-carboxypeptidase | UDP-N-acetylmuramoyl-L-alanyl-D-gamma-glutamyl-meso-2,6-diaminopimelate-D-alanine + H2O ⇌ UDP-N-acetylmuramoyl-L-alanyl-D-gamma-glutamyl-meso-2-6-diaminopimelate + D-Alanine | cytosol | - | WP_075758374.1 | -
murein D,D-carboxypeptidase (murein5px4p) (periplasm) | two disacharide linked murein units, pentapeptide crosslinked tetrapeptide (A2pm->D-ala) (middle of chain) + H2O ⇌ D-Alanine + two disacharide linked murein units, tetrapeptide corsslinked tetrapeptide (A2pm->D-ala) (middle of chain) | cytosol | 3.4.16.4 | WP_075758919.1 or WP_075760313.1 or WP_075758941.1 or WP_242946305.1 or WP_075759299.1 | -
D-alanine-poly(phosphoribitol) ligase | 45 ATP + 45 D-Alanine + Prenol-45n teichoic acid → 45 PPi + 45 AMP + 90 H+ + Prenol-45n teichoic acid-alanine substituted | cytosol | 6.1.1.13 | - | -
stearoyl-lipoteichoic acid synthesis (n=24), unlinked, D-alanine substituted | 24 ATP + 24 D-Alanine + Stearoyllipoteichoic acid (n=24), linked, unsubstituted → 24 PPi + 24 AMP + 48 H+ + Stearoyllipoteichoic acid (n=24), linked, D-alanine substituted | cytosol | - | - | -
murein D,D-endopeptidase (murein4px4p) (periplasm) | two disacharide linked murein units, tetrapeptide corsslinked tetrapeptide (A2pm->D-ala) (middle of chain) + H2O ⇌ two linked disacharide tetrapeptide murein units (uncrosslinked, middle of chain) | cytosol | - | WP_075758919.1 or WP_075760313.1 or WP_075758941.1 or WP_242946305.1 or WP_075759299.1 | -
3-hydroxyacyl-[acyl-carrier-protein] dehydratase (n-C18:1) | (R)-3-hydroxy-cis-vacc-11-enoyl-[acyl-carrier protein] ⇌ trans-3-cis-11-vacceoyl-[acyl-carrier protein] + H2O | cytosol | 4.2.1.61 | WP_075760100.1 | -
aldehyde dehydrogenase (aminoacetaldehyde, NAD) | Aminoacetaldehyde + H2O + NAD → NADH + Glycine + 2 H+ | cytosol | - | WP_075758651.1 | -
Acetyl-CoA:maltose O-acetyltransferase | Acetyl-CoA + Maltose → Acetyl-maltose + CoA | cytosol | 2.3.1.79 | WP_075759951.1 | -
aminopeptidase | Ala-Leu + H2O → L-Leucine + L-Alanine | cytosol | 3.4.13.18 | WP_075760132.1 or WP_075760498.1 | -
isotetradecanoyl-lipoteichoic acid synthesis (n=24), linked, unsubstituted | Diglucosyl-1,2 diisotetradecanoylglycerol + 24 CDPglycerol ⇌ Isotetradecanoyllipoteichoic acid (n=24), linked, unsubstituted + 24 CMP + 24 H+ | cytosol | 2.7.8.12 | WP_075759437.1 or WP_075759438.1 or WP_075759435.1 | -
Protein biosynthesis | → Protein biosynthesis | cytosol | - | (WP_075758817.1 and WP_075759703.1 and WP_008392249.1 and WP_075758960.1 and WP_075759902.1 and WP_075760115.1 and WP_008391483.1 and WP_075760128.1 and WP_075760126.1 and WP_192846092.1 and WP_015530429.1 and WP_008393389.1 and WP_075759339.1 and WP_075758593.1 and WP_075760135.1 and WP_075760146.1 and (WP_075758813.1 or WP_075759268.1) and WP_075760119.1 and WP_075759039.1 and WP_008393260.1 and WP_075760116.1 and WP_075760111.1 and WP_075759351.1 and WP_075760145.1 and WP_075760112.1 and WP_075760296.1 and WP_075758495.1 and WP_075759730.1 and WP_009264114.1 and WP_075759350.1 and WP_008392981.1 and WP_075759681.1 and WP_075760151.1 and WP_075760114.1 and WP_075759352.1 and WP_075760123.1 and WP_075759827.1 and WP_075760129.1 and WP_075758381.1 and WP_075760113.1 and WP_075758915.1 and WP_075759896.1 and WP_242946377.1 and WP_075760118.1 and WP_075759365.1 and WP_075758863.1 and WP_230973655.1 and WP_075758346.1 and WP_075759900.1 and WP_075760125.1 and WP_075759764.1 and WP_075760124.1 and WP_075759684.1 and WP_075760134.1 and WP_192846105.1 and WP_075760444.1 and WP_075759004.1 and WP_075760127.1 and WP_075760139.1 and WP_075760137.1 and WP_075758984.1 and WP_008390552.1 and WP_075759052.1 and WP_075759918.1 and WP_075760443.1 and WP_075760136.1 and WP_075760117.1 and WP_075759734.1 and WP_075760120.1 and WP_075758896.1 and WP_075760122.1) or WP_075759903.1 or WP_075759221.1 or WP_075760041.1 or WP_075759899.1 | -
polyphosphate kinase | ATP + Phosphate ⇌ ADP + PPi | cytosol | 2.7.4.1 | WP_242946315.1 or WP_075759769.1 | -
dTDP-6-deoxy-L-mannose:NADP+ 4-oxidoreductase | GDP-L-rhamnose + NADP ⇌ GDP-4-oxo-L-rhamnose + NADPH + H+ | cytosol | 1.1.1.133 | WP_075760384.1 | -
D-Mannitol-1-phosphate:NAD+ 5-oxidoreductase | NAD + D-mannitol-1-phosphate ⇌ NADH + H+ + D-fructose-6-phosphate | cytosol | 1.1.1.17 | WP_075758646.1 or WP_075760108.1 or WP_075760038.1 | -
D-mannose-6-phosphate aldose-ketose-isomerase | D-mannose-6-phosphate ⇌ D-fructose-6-phosphate | cytosol | 5.3.1.8 | WP_075760440.1 | -
D-glucose-6-phosphate aldose-ketose-isomerase | D-glucose-6-phosphate ⇌ D-fructose-6-phosphate | cytosol | 5.3.1.9 | WP_075759912.1 | -
isohexadecanoyl-Diacylglycerol kinase | 1,2-Diisohexadecanoyl-sn-glycerol + ATP → ADP + 1,2-diisohexadecanoyl-sn-glycerol 3-phosphate | cytosol | 2.7.1.107 | WP_075758707.1 | -
isohexadecanoyl-phosphatidate cytidylyltransferase | 1,2-diisohexadecanoyl-sn-glycerol 3-phosphate + CTP → PPi + H+ + CDP-1,2-diisohexadecanoylglycerol | cytosol | 2.7.7.41 | WP_075758560.1 | -
Lysophospholipase L2 (2-acylglycerophosphoglycerol, n-C14:1) | 2-Acyl-sn-glycero-3-phosphoglycerol tetradec-7-enoyl + H2O → H+ + Glycerophosphoglycerol + tetradecenoate | cytosol | 3.1.1.5 | WP_075758604.1 or WP_075759305.1 or WP_075758367.1 | -
diacylglycerol kinase (n-C18:0) | 1,2-Diacyl-sn-glycerol dioctadecanoyl + ATP → ADP + 1,2-dioctadecanoyl-sn-glycerol 3-phosphate | cytosol | 2.7.1.107 | WP_075758707.1 | -
CDP-diacylglycerol synthetase (n-C18:0) | 1,2-dioctadecanoyl-sn-glycerol 3-phosphate + CTP → CDP-1,2-dioctadecanoylglycerol + PPi + H+ | cytosol | 2.7.7.41 | WP_075758560.1 | -
NADH:hydrogen-peroxide oxidoreductase | NADH + H2O2 + H+ → 2 H2O + NAD | cytosol | 1.11.1.1 | WP_075759269.1 | -
1-Deoxy-D-xylulose kinase | 1-Deoxy-D-xylulose + ATP → ADP + H+ + 1-deoxy-D-xylulose5-phosphate | cytosol | 2.7.1.- | WP_075759710.1 or WP_075759226.1 or WP_075760053.1 | -
3-Phospho-D-glyceroyl phosphate phosphohydrolase | H2O + 1,3-Bisphospho-D-glycerate → Phosphate + H+ + 3-Phosphoglycerate | cytosol | 3.6.1.7 | WP_075759049.1 | -
ATP:D-fructose 6-phosphotransferase | D-Fructose + ATP → ADP + H+ + D-fructose-6-phosphate | cytosol | 2.7.1.1, 2.7.1.4 | WP_075760354.1 | -
1-octadec-7-enoyl-sn-glycerol 3-phosphate O-acyltransferase (n-C18:1) | Octadecenoyl-ACP + H+ + 1-octadec-11-enoyl-sn-glycerol 3-phosphate → ACP + 1,2-dioctadec-11-enoyl-sn-glycerol 3-phosphate | cytosol | 2.3.1.51 | WP_075760084.1 | -
13-methyl-3-hydroxy-tetra-decanoyl-ACP hydro-lyase | 13-methyl-3-hydroxy-tetra-decanoyl-ACP ⇌ 13-methyl-trans-tetra-dec-2-enoyl-ACP + H2O | cytosol | 4.2.1.0 | WP_075760100.1 | -
isoheptadecanoyl-Diacylglycerol kinase | 1,2-Diisoheptadecanoyl-sn-glycerol + ATP ⇌ 1,2-diisoheptadecanoyl-sn-glycerol 3-phosphate + ADP | cytosol | 2.7.1.107 | WP_075758707.1 | -
isoheptadecanoyl-phosphatidate cytidylyltransferase | CTP + 1,2-diisoheptadecanoyl-sn-glycerol 3-phosphate → PPi + H+ + CDP-1,2-diisoheptadecanoylglycerol | cytosol | 2.7.7.41 | WP_075758560.1 | -
3-hydroxyacyl-[acyl-carrier-protein] dehydratase (n-C18:0) | R-3-Hydroxyoctadecanoyl-acyl-carrierprotein- ⇌ trans-octadec-2-enoyl-[acyl-carrier protein] + H2O | cytosol | 4.2.1.61 | WP_075760100.1 | -
3-Oxooctodecanoyl-ACP:malonyl-[acyl-carrier-protein] C-acyltransferase (decarboxylating) | hexadecanoyl-acp + Malonyl-acyl-carrierprotein- → CO2 + ACP + 3-Oxooctodecanoyl-ACP | cytosol | 2.3.1.0 | WP_075760098.1 | -
3-Hydroxyoctodecanoyl-ACP:NADP+ oxidoreductase | 3-Oxooctodecanoyl-ACP + NADPH + H+ ⇌ 3-Hydroxyoctodecanoyl-ACP + NADP | cytosol | 1.1.1.0 | WP_075760097.1 | -
trans-Octodec-2-enoyl-ACP hydro-lyase | 3-Hydroxyoctodecanoyl-ACP ⇌ trans-Octodec-2-enoyl-ACP + H2O | cytosol | 4.2.1.0 | WP_075760100.1 | -
anteisopentadecanoyl-Diacylglycerol kinase | 1,2-Dianteisopentadecanoyl-sn-glycerol + ATP ⇌ ADP + 1,2-dianteisopentadecanoyl-sn-glycerol 3-phosphate | cytosol | 2.7.1.107 | WP_075758707.1 | -
anteisopentadecanoyl-phosphatidate cytidylyltransferase | 1,2-dianteisopentadecanoyl-sn-glycerol 3-phosphate + CTP → PPi + H+ + CDP-1,2-dianteisopentadecanoylglycerol | cytosol | 2.7.7.41 | WP_075758560.1 | -
anteisopentadecanoyl-lipoteichoic acid synthesis (n=24), linked, unsubstituted | Diglucosyl-1,2 dianteisopentadecanoylglycerol + 24 CDPglycerol ⇌ Anteisopentadecanoyllipoteichoic acid (n=24), linked, unsubstituted + 24 CMP + 24 H+ | cytosol | 2.7.8.12 | WP_075759437.1 or WP_075759438.1 or WP_075759435.1 | -
9-methyl-3-hydroxy-decanoyl-ACP hydro-lyase | 9-methyl-3-hydroxy-decanoyl-ACP ⇌ 9-methyl-trans-dec-2-enoyl-ACP + H2O | cytosol | 4.2.1.0 | WP_075760100.1 | -
anteisoheptadecanoyl-lipoteichoic acid synthesis (n=24), linked, unsubstituted | Diglucosyl-1,2 dianteisoheptadecanoylglycerol + 24 CDPglycerol ⇌ Anteisoheptadecanoyllipoteichoic acid (n=24), linked, unsubstituted + 24 CMP + 24 H+ | cytosol | 2.7.8.12 | WP_075759437.1 or WP_075759438.1 or WP_075759435.1 | -
Lysophospholipase L2 (2-acylglycerophosphoethanolamine, n-C14:1) | 2-Acyl-sn-glycero-3-phosphoethanolamine tetradec-7-enoyl + H2O → H+ + Glycerophosphoethanolamine + tetradecenoate | cytosol | 3.1.1.5 | WP_075758604.1 or WP_075759305.1 or WP_075758367.1 | -
PPTT | Isopentenyldiphosphate + pendp → PPi + H+ + all-trans-Hexaprenyl diphosphate | cytosol | 2.5.1.-, 2.5.1.33 | WP_075759222.1 | -
trans-hexaprenyltranstransferase | Isopentenyldiphosphate + all-trans-Hexaprenyl diphosphate → all-trans-Heptaprenyl diphosphate + PPi + H+ | cytosol | 2.5.1.-, 2.5.1.30 | WP_075759222.1 | -
rxn12008 | Isopentenyldiphosphate + all-trans-Heptaprenyl diphosphate → Farnesylfarnesylgeraniol + PPi + H+ | cytosol | 2.5.1.- | - | -
Glycerone phosphate phosphohydrolase (alkaline optimum) | H2O + Glycerone-phosphate → Phosphate + Glycerone | cytosol | 3.1.3.1, 3.1.3.2 | WP_075759219.1 | -
isopentadecanoyl-lipoteichoic acid synthesis (n=24), linked, unsubstituted | Diglucosyl-1,2 diisopentadecanoylglycerol + 24 CDPglycerol ⇌ Isopentadecanoyllipoteichoic acid (n=24), linked, unsubstituted + 24 CMP + 24 H+ | cytosol | 2.7.8.12 | WP_075759437.1 or WP_075759438.1 or WP_075759435.1 | -
Lysophospholipase L1 (2-acylglycerophosphoethanolamine, n-C18:0) (periplasm) | H2O + H+ + L-2-Lysophosphatidylethanolamine → Glycerophosphoethanolamine + ocdca | cytosol | 3.1.1.5 | WP_075758604.1 or WP_075759305.1 or WP_075758367.1 | -
Lysophospholipase L2 (2-acylglycerophosphotidate, n-C14:1) | 2-tetradec-7-enoyl-sn-glycerol 3-phosphate + H2O → 2 H+ + Glycerol-3-phosphate + tetradecenoate | cytosol | 3.1.1.5 | WP_075758604.1 or WP_075759305.1 or WP_075758367.1 | -
murein D,D-endopeptidase (murein4px4px4p) (periplasm) | three disacharide linked murein units (tetrapeptide crosslinked tetrapeptide (A2pm->D-ala) & tetrapeptide corsslinked tetrapeptide (A2pm->D-ala)) (middle of chain) + H2O ⇌ three disacharide linked murein units (tetrapeptide crosslinked tetrapeptide (A2pm->D-ala), one uncrosslinked tetrapaptide) (middle of chain) | cytosol | - | WP_075758919.1 or WP_075760313.1 or WP_075758941.1 or WP_242946305.1 or WP_075759299.1 | -
diacylglycerol kinase (n-C12:0) | 1,2-Diacyl-sn-glycerol didodecanoyl + ATP → ADP + 1,2-didodecanoyl-sn-glycerol 3-phosphate | cytosol | 2.7.1.107 | WP_075758707.1 | -
CDP-diacylglycerol synthetase (n-C12:0) | 1,2-didodecanoyl-sn-glycerol 3-phosphate + CTP → CDP-1,2-didodecanoylglycerol + PPi + H+ | cytosol | 2.7.7.41 | WP_075758560.1 | -
myristoyl-lipoteichoic acid synthesis (n=24), linked, unsubstituted | Diglucosyl-1,2 dimyristoylglycerol + 24 CDPglycerol ⇌ Myristoyllipoteichoic acid (n=24), linked, unsubstituted + 24 CMP + 24 H+ | cytosol | 2.7.8.12 | WP_075759437.1 or WP_075759438.1 or WP_075759435.1 | -
Undecaprenyl-diphospho-N-acetylmuramoyl-(N-acetylglucosamine)- | ATP + NH3 + Undecaprenyl-diphospho-N-acetylmuramoyl--N-acetylglucosamine-L-ala-D-glu-meso-2-6-diaminopimeloyl-D-ala-D-ala → Undecaprenyl-diphospho-N-acetylmuramoyl-(N-acetylglucosamine)-L-alanyl-D-glutaminyl-meso-2,6-diaminopimeloyl-D-alanyl-D-alanine + ADP + Phosphate + H+ | cytosol | 6.3.1.2 | WP_075760252.1 | -
CDP-glycerol:poly(glycerophosphate) glycerophosphotransferase | N-Acetyl-beta-D-mannosaminyl-1,4-N-acetyl-D- glucosaminyldiphosphoundecaprenol + 45 CDPglycerol ⇌ 45 CMP + 45 H+ + Prenol-45n teichoic acid | cytosol | 2.7.8.12 | (WP_075759437.1 or WP_075759438.1 or WP_075759435.1) and (WP_075760248.1 or WP_075759443.1) | -
Poly(glycerol-phosphate) alpha-glucosyltransferase | 45 UDP-glucose + Prenol-45n teichoic acid → 45 UDP + Prenol-45n teichoic acid-glucose substituted | cytosol | 2.4.1.52 | - | -
Maltodextrin phosphorylase (maltohexaose) | Phosphate + Maltohexaose ⇌ Glucose-1-phosphate + Maltopentaose | cytosol | - | WP_075759029.1 | -
Maltodextrin phosphorylase (maltopentaose) | Maltopentaose + Phosphate ⇌ Glucose-1-phosphate + Maltotetraose | cytosol | - | WP_075759029.1 | -
1,4-alpha-glucan-branching enzyme | Phosphate + Glycogen ⇌ Glucose-1-phosphate + glycogen(n-1) | cytosol | - | WP_075759029.1 | -
glycogen synthase (ADPGlc) | glycogen(n-1) + ADPglucose ⇌ Glycogen + ADP | cytosol | 2.4.1.21 | WP_242946343.1 or WP_075759030.1 | -
3-hydroxyacyl-[acyl-carrier-protein] dehydratase (n-C14:1) | (R)-3-hydroxy-cis-myristol-7-eoyl-[acyl-carrier protein] ⇌ trans-3-cis-7-myristoleoyl-[acyl-carrier protein] + H2O | cytosol | 4.2.1.61 | WP_075760100.1 | -
palmitoyl-lipoteichoic acid synthesis (n=24), linked, unsubstituted | Diglucosyl-1,2 dipalmitoylglycerol + 24 CDPglycerol ⇌ Palmitoyllipoteichoic acid (n=24), linked, unsubstituted + 24 CMP + 24 H+ | cytosol | 2.7.8.12 | WP_075759437.1 or WP_075759438.1 or WP_075759435.1 | -
Cystathionine L-homocysteine-lyase (deaminating) | Cystathionine + H2O → NH3 + Pyruvate + Homocysteine | cytosol | 4.4.1.8 | WP_075760176.1 | -
4-amino-2-methyl-5-phosphomethylpyrimidine synthetase | H2O + NAD + AIR ⇌ NADH + 2 Formate + 4 H+ + 4-Amino-5-phosphomethyl-2-methylpyrimidine | cytosol | - | WP_075759877.1 | -
isotetradecanoyl-Diacylglycerol kinase | 1,2-Diisotetradecanoyl-sn-glycerol + ATP ⇌ ADP + 1,2-diisotetradecanoyl-sn-glycerol 3-phosphate | cytosol | 2.7.1.107 | WP_075758707.1 | -
isotetradecanoyl-phosphatidate cytidylyltransferase | 1,2-diisotetradecanoyl-sn-glycerol 3-phosphate + CTP → PPi + H+ + CDP-1,2-diisotetradecanoylglycerol | cytosol | 2.7.7.41 | WP_075758560.1 | -
polyphosphate kinase | ATP + PPi + H+ ⇌ ADP + Triphosphate | cytosol | 2.7.4.1 | WP_242946315.1 or WP_075759769.1 | -
adenylate kinase (Inorganic triphosphate) | AMP + Triphosphate ⇌ ADP + PPi | cytosol | - | WP_075760131.1 | -
rxn42230_c0 | Reduced-Flavoproteins + 2 Cbi(II) + 2 ATP ⇌ Oxidized-Flavoproteins + 3 H+ + 2 Triphosphate + 2 Adenosyl cobinamide | cytosol | 2.5.1.17 | WP_075760272.1 | -
Nucleoside triphosphate pyrophosphorylase (dttp) | H2O + TTP → PPi + 2 H+ + dTMP | cytosol | 3.6.1.- | WP_075760024.1 | -
diacylglycerol kinase (n-C14:0) | 1,2-Diacyl-sn-glycerol ditetradecanoyl + ATP → ADP + 1,2-ditetradecanoyl-sn-glycerol 3-phosphate | cytosol | 2.7.1.107 | WP_075758707.1 | -
Amylomaltase (maltohexaose) | Maltose + Maltohexaose ⇌ Maltoheptaose + D-Glucose | cytosol | 2.4.1.25 | WP_075760072.1 | -
diacylglycerol kinase (n-C16:1) | 1,2-Diacyl-sn-glycerol dihexadec-9-enoyl + ATP → ADP + 1,2-dihexadec-9-enoyl-sn-glycerol 3-phosphate | cytosol | 2.7.1.107 | WP_075758707.1 | -
CDP-diacylglycerol synthetase (n-C16:1) | 1,2-dihexadec-9-enoyl-sn-glycerol 3-phosphate + CTP → PPi + H+ + CDP-1,2-dihexadec-9-enoylglycerol | cytosol | 2.7.7.41 | WP_075758560.1 | -
rxn04132 | 5-Hydroxyisourate + H2O → CO2 + H+ + (R)-Allantoin | cytosol | - | - | -
rxn04133 | H2O + 5-Hydroxyisourate → Allantoin + CO2 + H+ | cytosol | - | - | -
O-Succinylbenzoyl-CoA 1,4-dihydroxy-2-naphthoate-lyase | Succinylbenzoyl-CoA → CoA + 1-4-Dihydroxy-2-naphthoate | cytosol | 4.1.3.36 | - | -
TECA4S | 30 UDP-N-acetyl-D-galactosamine + H2O + 30 UDP-glucose → 30 UDP + 30 H+ + 30 UMP + tcam | cytosol | - | - | -
NCAIR synthetase and NCAIR mutase | ATP + H2CO3 + AIR → ADP + Phosphate + H+ + 5'-Phosphoribosyl-4-carboxy-5-aminoimidazole | cytosol | - | - | -
stearoyl-UDP-glucosyltransferase (monoglucosyl) | UDP-glucose + 1,2-Diacyl-sn-glycerol dioctadecanoyl → Monoglucosyl-1,2 distearoylglycerol + UDP | cytosol | - | - | -
stearoyl-UDP-glucosyltransferase (diglucosyl) | UDP-glucose + Monoglucosyl-1,2 distearoylglycerol → UDP + Diglucosyl-1,2 distearoylglycerol | cytosol | - | - | -
stearoyl-lipoteichoic acid synthesis (n=24), linked, unsubstituted | Diglucosyl-1,2 distearoylglycerol + 24 CDPglycerol ⇌ Stearoyllipoteichoic acid (n=24), linked, unsubstituted + 24 CMP + 24 H+ | cytosol | 2.7.8.12 | WP_075759437.1 or WP_075759438.1 or WP_075759435.1 | -
stearoyl-lipoteichoic acid synthesis (n=24), linked, N-acetylglucosamine substituted | 24 UDP-N-acetylglucosamine + Stearoyllipoteichoic acid (n=24), linked, unsubstituted → 24 UDP + Stearoyllipoteichoic acid (n=24), linked, N-acetyl-D-glucosamine | cytosol | 2.7.8.- | - | -
stearoyl-lipoteichoic acid synthesis (n=24), linked, glucose substituted | 24 UDP-glucose + Stearoyllipoteichoic acid (n=24), linked, unsubstituted → 24 UDP + Stearoyllipoteichoic acid (n=24), linked, glucose substituted | cytosol | 2.4.1.52 | - | -
Adenosine 3',5'-bisphosphate 3'-phosphohydrolase | H2O + Adenosine 3-5-bisphosphate → Phosphate + AMP | cytosol | 3.1.3.7 | - | -
3-oxoacyl-[acyl-carrier-protein] reductase | NADPH + H+ + 3-oxotetradecanoyl-acp → 3-hydroxytetradecanoyl-acp + NADP | cytosol | - | - | -
3-hydroxyacyl-[acyl-carrier-protein] dehydrase | 3-hydroxytetradecanoyl-acp → H2O + (2E)-Tetradecenoyl-[acp] | cytosol | - | - | -
GLYCOLALD-DEHYDROG-RXN | NAD + Glycolaldehyde → NADH + Glycolate | cytosol | - | - | -
Glycolate oxidase | Glycolate + Ubiquinone-8 ⇌ Glyoxalate + Ubiquinol-8 | cytosol | - | WP_075760609.1 | -
aldehyde dehydrogenase (glyoxylate, NAD) | Glyoxalate + H2O + NAD ⇌ Oxalate + NADH + 2 H+ | cytosol | - | WP_075758651.1 | -
RXN-13329 | NH3 + Glyoxalate → H2O + Iminoglycine | cytosol | - | - | -
Glycolate oxidase | Glycolate + Menaquinone 8 → Glyoxalate + Menaquinol 8 | cytosol | - | WP_075760609.1 | -
fumarate reductase | Menaquinol 8 + Fumarate ⇌ Menaquinone 8 + Succinate | cytosol | 1.3.99.1 | WP_158024888.1 or WP_158024888.1 | -
fumarate reductase | 2-Demethylmenaquinol 8 + Fumarate ⇌ 2-Demethylmenaquinone 8 + Succinate | cytosol | 1.3.99.1 | WP_158024888.1 or WP_158024888.1 | -
Glycolate oxidase | Glycolate + 2-Demethylmenaquinone 8 → Glyoxalate + 2-Demethylmenaquinol 8 | cytosol | - | WP_075760609.1 | -
S-adenosylmethione:2-demethylmenaquinone methyltransferase | S-Adenosyl-L-methionine + 2-Demethylmenaquinone 8 → S-Adenosyl-homocysteine + H+ + Menaquinone 8 | cytosol | - | - | -
L-Lactate dehydrogenase (menaquinone) | L-Lactate + Menaquinone 8 → Pyruvate + Menaquinol 8 | cytosol | 1.1.2.3 | WP_075758923.1 or WP_075758911.1 or WP_075760152.1 | -
uridine phosphorylase | Phosphate + Deoxyuridine → Uracil + Ribose 1-phosphate | cytosol | - | - | -
RXN-7678 | Chlorophyll b + NADP → 7(1)-Hydroxychlorophyll a + NADPH + O2 | cytosol | - | - | -